EMBL GEMs Lachnobacterium bovis DSM 14045: genome-scale metabolic model of Lachnobacterium bovis DSM 14045
Built automatically with CarveMe from the RefSeq genome (Machado et al. 2018, PMID 30192979).

The model has 1220 reactions, 917 metabolites and 489 genes. Metabolites by compartment: cytosol 651, extracellular space 145, periplasm 121.
The model file names no subsystems; reactions are grouped by the subsystem or pathway that their identifiers have in BiGG, VMH, KEGG or MetaCyc, so a group may be only a fragment of its pathway.

Subsystems (reactions, genes):
- Exchange and demand reactions: 145, 0
- Cell Envelope Biosynthesis: 111, 29
- Glycerophospholipid metabolism: 95, 11
- Cofactor and Prosthetic Group Biosynthesis: 81, 59
- Nucleotide Salvage Pathway: 74, 45
- Transport, Inner Membrane: 68, 26
- Alternate Carbon Metabolism: 68, 51
- Transport: 59, 58
- Transport, Outer Membrane Porin: 52, 2
- Membrane Lipid Metabolism: 39, 14
- Transport, extracellular: 33, 14
- Inorganic Ion Transport and Metabolism: 23, 9
- Tyrosine, Tryptophan, and Phenylalanine Metabolism: 21, 21
- Purine and Pyrimidine Biosynthesis: 20, 22
- Methionine Metabolism: 19, 12
- Arginine and proline metabolism: 18, 14
- Reactions with no subsystem: 18, 13
- Lipopolysaccharide Biosynthesis / Recycling: 18, 1
- Glycolysis / Gluconeogenesis: 18, 25
- Valine, leucine, and isoleucine metabolism: 15, 11
- Cysteine Metabolism: 12, 10
- Threonine and Lysine Metabolism: 11, 10
- Histidine metabolism: 10, 11
- Folate Metabolism: 10, 6
- Transport, Outer Membrane: 9, 2
- Membrane Metabolism: 9, 0
- Alanine and Aspartate Metabolism: 8, 7
- Pentose phosphate pathway: 8, 9
- Carbohydrates and related molecules: 7, 3
- Pyruvate metabolism: 7, 10
- Citric Acid Cycle: 7, 6
- Glycine and Serine Metabolism: 7, 9
- Central Metabolism: 6, 3
- Vitamins and Cofactor Biosynthesis: 6, 3
- Glutamate metabolism: 5, 6
- Anaplerotic Reactions: 5, 4
- Butanoate metabolism: 4, 1
- Galactose metabolism: 4, 3
- Lipids: 4, 1
- Pyrimidine metabolism: 4, 4
- Fatty Acid Metabolism: 4, 0
- Amino acids and related molecules: 4, 3
- Fatty Acid Degradation: 3, 2
- Lysine biosynthesis: 3, 1
- Nucleotide Metabolism: 3, 3
- Starch metabolism: 3, 2
- Fatty acid activation: 3, 1
- Amino Acid Metabolism: 3, 3
- PHAs Metabolism: 2, 0
- Aromatic Compound degradation: 2, 0
- Oxidative Phosphorylation: 2, 2
- Nitrogen metabolism: 2, 1
- Riboflavin metabolism: 2, 2
- Polyprenyl Metabolism: 2, 1
- Methylglyoxal Metabolism: 2, 3
- NAD Metabolism: 2, 2
- Biomass and maintenance functions: 2, 3
- Glycine, serine, alanine, and threonine metabolism: 2, 1
- Aromatic Compounds Degradation, B Ketoadipate pathway: 1, 0
- Benzoate degradation: 1, 1
- Pyruvate Met: 1, 1
- Nucleotides: 1, 1
- Thiamine metabolism: 1, 1
- IMP Biosynthesis: 1, 0
- Phenylalanine, tyrosine and tryptophan biosynthesis: 1, 2
- Glycine, serine and threonine metabolism: 1, 0
- Cellulose Metabolism: 1, 1
- Other Amino Acid Metabolism: 1, 1
- Folate biosynthesis: 1, 1
- Fatty acid synthesis: 1, 0
- Fructose and mannose metabolism: 1, 1
- Glyoxylate Metabolism: 1, 1
- Glycogen Metabolism: 1, 1
- Calvin cycle/Pentose phosphate pathway: 1, 0
- Glutathione metabolism: 1, 1
- Nitrite metabolism: 1, 1
- Laminarine Metabolism: 1, 1
- Starch and sucrose metabolism: 1, 2
- Photosynthesis: 1, 2
- Energy Metabolism: 1, 0
- Nicotinate and nicotinamide metabolism: 1, 1
- Purine metabolism: 1, 1
- Nitrate Reduction Pathway: 1, 0
- TCA cycle: 1, 2
- Propanoate metabolism: 1, 1
- Respiration: 1, 1
- Nucleotides and nucleic acids: 1, 1
- Raffinose Metabolism: 1, 2
- Alternate Carbon source: 1, 1
- Glyoxylate and dicarboxylate metabolism: 1, 0
- Oxidoreduction of electron transfer metabolites: 1, 0
- Phosphate and sulfur: 1, 0
- Lipopolysaccharide biosynthesis: 1, 1
- Tryptophan metabolism: 1, 2

Biomass reaction Biomass reaction: 0.000215957 10-Formyltetrahydrofolate + 0.497466 L-Alanine + 0.000215957 S-Adenosyl-L-methionine + 0.286451 L-Arginine + 0.233442 L-Asparagine + 0.233442 L-Aspartate + 52.4155 ATP + 0.00504062 Calcium + 0.00504062 Chloride + 0.000557809 Coenzyme A + 9.68419e-05 Co2+ + 0.129292 CTP + 0.000686609 Cu2+ + 0.0886878 L-Cysteine + 0.0253397 DATP + 0.0261638 DCTP + 0.0261638 DGTP + 0.0253397 DTTP + 0.000215957 Flavin adenine dinucleotide oxidized + 0.00650293 Fe2+ + 0.00756142 Fe3+ + 0.254849 L-Glutamine + 0.254849 L-Glutamate + 0.59329 Glycine + 0.208303 GTP + 47.0666 H2O + 0.0917461 L-Histidine + 0.281354 L-Isoleucine + 0.189029 Potassium + 0.436303 L-Leucine + 0.332324 L-Lysine + 0.148832 L-Methionine + 0.00840103 Magnesium + 0.000215957 5,10-Methylenetetrahydrofolate + 0.000669178 Mn2+ + 9.68419e-05 Menaquinol 8 + 0.00177318 Nicotinamide adenine dinucleotide + 0.000432883 Nicotinamide adenine dinucleotide phosphate + 0.179414 L-Phenylalanine + 0.214074 L-Proline + 0.000215957 Pyridoxal 5'-phosphate + 0.000215957 Riboflavin + 0.208977 L-Serine + 0.004201 Sulfate + 0.000215957 5,6,7,8-Tetrahydrofolate + 0.000215957 Thiamine diphosphate + 0.245675 L-Threonine + 0.0550478 L-Tryptophan + 0.133541 L-Tyrosine + 0.0968419 Undecaprenyl-diphospho-N-acetylmuramoyl-(N-acetylglucosamine)-L-ala-D-glu-meso-2,6-diaminopimeloyl-D-ala-D-ala + 0.139553 UTP + 0.409798 L-Valine + 0.000330231 Zinc => 52.2462 ADP + 52.2462 H+ + 52.242 Phosphate + 0.749462 Diphosphate